One subsystem of 84112.437 (emmamglass/ProbioticsAndWomensHealth), a genome-scale metabolic model of Eggerthella lenta: 17 reactions and 24 genes.
The model file names no subsystems; reactions are grouped by the subsystem or pathway that their identifiers have in BiGG, VMH, KEGG or MetaCyc, so a group may be only a fragment of its pathway.
Gene identifiers with a prefix, such as ele:Elen_2423, appear to be sequence matches in KEGG and can belong to other species.

1. Serine Acetyltransferase, EC 2.3.1.30
   Acetyl-CoA + L-Serine <=> CoA + O-Acetyl-L-serine  (cytosol)
   Genes: ele:Elen_2423 or sgp:SpiGrapes_1577 or ele:Elen_2236 or bdq:CIK05_12670 or cmed:FE773_06795

2. Cysteine Synthase, EC 2.5.1.47, 2.5.1.65
   H2S + O-Acetyl-L-serine => Acetate + L-Cysteine  (cytosol)
   Genes: ele:Elen_2286

3. L-Cysteine Hydrogen-Sulfide-Lyase (Deaminating; Pyruvate-Forming), EC 4.1.99.1, 4.4.1.1, 4.4.1.28
   H2O + L-Cysteine => NH3 + Pyruvate + H+ + H2S  (cytosol)
   Genes: mjh:JH146_0918

4. O-Acetyl-L-Homoserine:Hydrogen Sulfide S-(3-Amino-3-Carboxypropyl)Transferase, EC 2.5.1.49, 4.2.99.10
   H2S + O-Acetyl-L-homoserine => Acetate + Homocysteine  (cytosol)
   Genes: aeq:AEQU_1955 or ele:Elen_0295

5. 5-Methyltetrahydrofolate:L-homocysteine S-methyltransferase, EC 2.1.1.13
   Homocysteine + 5-Methyltetrahydrofolate <=> L-Methionine + Tetrahydrofolate  (cytosol)
   Genes: ele:Elen_2573 or cagg:HYG79_03480 or daa:AKL17_2636

6. Methionine Adenosyltransferase, EC 2.5.1.6
   H2O + ATP + L-Methionine => Phosphate + PPi + S-Adenosyl-L-methionine + H+  (cytosol)
   Genes: ele:Elen_1306

7. DNA (cytosine-5-)-methyltransferase, EC 2.1.1.37
   S-Adenosyl-L-methionine + DNA cytosine <=> S-Adenosyl-homocysteine + DNA 5-methylcytosine + H+  (cytosol)
   Genes: bbf:BBB_0114 or amij:EQM06_00700 or ral:Rumal_2514 or dsw:QR90_05065

8. ADENOSYLHOMOCYSTEINASE-RXN, EC 3.3.1.1
   H2O + S-Adenosyl-homocysteine <=> Homocysteine + Adenosine  (cytosol)
   Genes: ele:Elen_1209

9. CGT, EC 2.6.1.1, 2.6.1.3
   L-Glutamate + Mercaptopyruvate <=> 2-Oxoglutarate + L-Cysteine  (cytosol)
   Genes: ele:Elen_0186

10. L-Cysteate:2-oxoglutarate aminotransferase, EC 2.6.1.1
   2-Oxoglutarate + L-Cysteate <=> L-Glutamate + 3-Sulfopyruvate  (cytosol)
   Genes: ele:Elen_0186

11. 3-Sulfino-L-Alanine:2-Oxoglutarate Aminotransferase, EC 2.6.1.1
   2-Oxoglutarate + 3-Sulfinoalanine <=> 3-Sulfinopyruvate + L-Glutamate  (cytosol)
   Genes: ele:Elen_0186

12. (R)-2-hydroxyacid:NAD+ oxidoreductase, EC 1.1.1.272, 1.1.1.337
   (2R)-3-Sulfolactate + NAD <=> 3-Sulfopyruvate + NADH + H+  (cytosol)
   Genes: ele:Elen_1140

13. Homoserine O-Succinyltransferase, EC 2.3.1.46
   Succinyl-CoA + L-Homoserine => O-Succinyl-L-homoserine + CoA  (cytosol)
   Genes: ele:Elen_0294

14. Acetyl-CoA:L-homoserine O-acetyltransferase, EC 2.3.1.31
   Acetyl-CoA + L-Homoserine => O-Acetyl-L-homoserine + CoA  (cytosol)
   Genes: ele:Elen_0294

15. 3-Mercaptolactate:NAD+ oxidoreductase, EC 1.1.1.27
   3-Mercaptolactate + NAD <=> Mercaptopyruvate + NADH + H+  (cytosol)
   Genes: ele:Elen_2253

16. L-Serine hydro-lyase (deaminating), EC 4.3.1.17
   L-Serine <=> Dehydroalanine + H2O  (cytosol)
   Genes: ele:Elen_0952

17. 5-Methylthio-5-deoxy-D-ribose-1-phosphate ketol-isomerase, EC 5.3.1.23
   methylthioribose-1-phosphate <=> methylthioribulose-1-phosphate  (cytosol)
   Genes: ele:Elen_1400

Genes: ele:Elen_2423, sgp:SpiGrapes_1577, ele:Elen_2236, bdq:CIK05_12670, cmed:FE773_06795, bbf:BBB_0114, amij:EQM06_00700, ral:Rumal_2514, dsw:QR90_05065, ele:Elen_0294, ele:Elen_2253, ele:Elen_2573, cagg:HYG79_03480, daa:AKL17_2636, aeq:AEQU_1955, ele:Elen_0295, ele:Elen_0952, ele:Elen_1306, ele:Elen_2286, ele:Elen_1400, ele:Elen_1209, mjh:JH146_0918, ele:Elen_1140, ele:Elen_0186

Subsystem: Cysteine and methionine metabolism